fluoroacetate degradation in Roseicyclus elongatus
Subsystem of Roseibacterium-elongatum (paromita98/RECONSTRUCTION-OF-GENOME-SCALE-METABOLIC-MODEL), a genome-scale metabolic model of Roseicyclus elongatus. It holds 3 reactions.

reaction | equation | compartment | EC | gene rule | PMID
rxn03599_c0: Chloroacetic acid halidohydrolase | H2O + Chloroacetic acid ⇌ H+ + Glycolate + Cl- | cytosol | 3.8.1.2 | - | -
rxn02050_c0: rxn02050 | H+ + Glycolate + F- ⇌ H2O + HFA | cytosol | 3.8.1.3 | - | -
rxn06154_c0: Haloacetate halidohydrolase | H2O + Haloacetate ⇌ H+ + Glycolate + Halide | cytosol | 3.8.1.3 | - | -